One subsystem of blankName (saracardoso/Metabolic_Models), a genome-scale metabolic model of Homo sapiens: 19 reactions and 33 genes.

- [protein] + serine => [protein]-L-serine + H2O in the cytosol. MAR07197, no gene assigned. Closed in the default model.
- [protein]-L-serine + UDP-N-acetyl-D-galactosamine => H+ + Tn-antigen + UDP in the Golgi apparatus. MAR07436 (EC 2.4.1.41), encoded by GALNT16 or GALNTL5 or GALNT7 or GALNT18 or GALNT3 or GALNT12 or GALNT8 or GALNT15 or GALNT5 or GALNT6 or GALNT1 or GALNT2 or GALNT13 or GALNT14 or GALNT10 or GALNTL6 or GALNT11 or GALNT9 or GALNT17 or GALNT4 or POC1B-GALNT4.
- Tn-antigen + UDP-N-acetylglucosamine => core 3 + H+ + UDP in the Golgi apparatus. MAR07174 (EC 2.4.1.147), encoded by B3GNT6.
- core 3 + UDP-N-acetylglucosamine => core 4 + H+ + UDP in the Golgi apparatus. MAR07175 (EC 2.4.1.148), encoded by GCNT3 or B3GNT6.
- Tn-antigen + UDP-N-acetylglucosamine => G00031 + H+ + UDP in the Golgi apparatus. MAR07180 (EC 2.4.1.102), encoded by GCNT3 or GCNT4 or GCNT1.
- G00031 + UDP-galactose => G00032 + H+ + UDP in the Golgi apparatus. MAR07181 (EC 2.4.1.-), encoded by B4GALT5.
- CMP-N-acetylneuraminate + Tn-antigen => CMP + H+ + sialyl-Tn antigen in the Golgi apparatus. MAR07183 (EC 2.4.99.3), encoded by ST6GALNAC1.
- Tn-antigen + UDP-galactose => H+ + T-antigen + UDP in the Golgi apparatus. MAR07438 (EC 2.4.1.122), encoded by C1GALT1 or C1GALT1C1.
- CMP-N-acetylneuraminate + T-antigen => CMP + H+ + sialyl-T antigen in the Golgi apparatus. MAR07171 (EC 2.4.99.4), encoded by ST3GAL1 or ST3GAL4 or ST3GAL2.
- CMP-N-acetylneuraminate + sialyl-T antigen => CMP + disialyl-T antigen + H+ in the Golgi apparatus. MAR07172 (EC 2.4.99.3), encoded by ST6GALNAC1.
- T-antigen + UDP-N-acetylglucosamine => core 2 + H+ + UDP in the Golgi apparatus. MAR07440 (EC 2.4.1.102), encoded by GCNT3 or GCNT4 or GCNT1.
- core 2 + UDP-N-acetylglucosamine => glcnac-alpha-1,4-core 2 + H+ + UDP in the Golgi apparatus. MAR08255 (EC 2.4.1.-), encoded by A4GNT. Closed in the default model.
- T-antigen + UDP-N-acetylglucosamine => glcnac-alpha-1,4-core 1 + H+ + UDP in the Golgi apparatus. MAR08254 (EC 2.4.1.-), encoded by A4GNT. Closed in the default model.
- Tn-antigen + UDP-N-acetyl-D-galactosamine => core 5 + H+ + UDP in the Golgi apparatus. MAR08256, no gene assigned. Closed in the default model.
- Tn-antigen + UDP-N-acetylglucosamine => core 6 + H+ + UDP in the Golgi apparatus. MAR08257, encoded by GCNT1.
- core 6 + UDP-galactose => F1alpha + H+ + UDP in the Golgi apparatus. MAR08258, no gene assigned.
- Tn-antigen + UDP-N-acetyl-D-galactosamine => core 7 + H+ + UDP in the Golgi apparatus. MAR08260, no gene assigned. Closed in the default model.
- Tn-antigen + UDP-galactose => core 8 + H+ + UDP in the Golgi apparatus. MAR08261, no gene assigned. Closed in the default model.
- UDP-N-acetyl-D-galactosamine + Protein-Linked Serine Or Threonine Residue (O-Glycosylation Site) => H+ + Tn-antigen + UDP in the Golgi apparatus. Galnac Transferase, Golgi Apparatus (EC 2.4.1.41), encoded by GALNT7 or GALNT3 or GALNT12 or GALNT8 or GALNT15 or GALNT5 or GALNT6 or GALNT1 or GALNT2 or GALNT13 or GALNT14 or GALNT10 or GALNT11 or GALNT9 or GALNT4. PMID 10767557, 12417297, 12507512, 12634319, 15147861, 9765313.

Genes: ST3GAL1, ST3GAL4, ST3GAL2, ST6GALNAC1, B3GNT6, GCNT3, GCNT4, GCNT1, B4GALT5, GALNT16, GALNTL5, GALNT7, GALNT18, GALNT3, GALNT12, GALNT8, GALNT15, GALNT5, GALNT6, GALNT1, GALNT2, GALNT13, GALNT14, GALNT10, GALNTL6, GALNT11, GALNT9, GALNT17, GALNT4, POC1B-GALNT4, C1GALT1, C1GALT1C1, A4GNT

Subsystem: O-glycan metabolism